# Biosynthesis of nucleotide sugars - Rhodothermus marinus SG0.5JP17-172
KEGG pathway rmg01250
Organism: Rhodothermus marinus SG0.5JP17-172 (Prokaryotes > Bacteria > Rhodothermota > Rhodothermus)
Derived from the reference map by orthology, which does not show that the pathway is active here.
Class: Pathway map

[UDP-ManNAc3NAcA biosynthesis, UDP-GlcNAc => UDP-ManNAc3NAcA (module M01035, complete in this genome)]
(1) UDP-N-acetyl-alpha-D-glucosamine => UDP-N-acetyl-2-amino-2-deoxy-D-glucuronate. UDP-N-acetyl-alpha-D-glucosamine + 2 NAD+ + H2O <=> UDP-N-acetyl-2-amino-2-deoxy-D-glucuronate + 2 NADH + 2 H+ (R00421, EC 1.1.1.136). Catalysed by UDP-N-acetyl-D-glucosamine dehydrogenase: Rhom172_1111.
(2) UDP-N-acetyl-2-amino-2-deoxy-D-glucuronate => UDP-2-acetamido-2-deoxy-alpha-D-ribo-hex-3-uluronate. UDP-N-acetyl-2-amino-2-deoxy-D-glucuronate + NAD+ <=> UDP-2-acetamido-2-deoxy-alpha-D-ribo-hex-3-uluronate + NADH + H+ (R10140, EC 1.1.1.335). Catalysed by UDP-N-acetyl-2-amino-2-deoxyglucuronate dehydrogenase: Rhom172_1112.
(3) UDP-2-acetamido-2-deoxy-alpha-D-ribo-hex-3-uluronate => UDP-2-acetamido-3-amino-2,3-dideoxy-alpha-D-glucuronate. UDP-2-acetamido-2-deoxy-alpha-D-ribo-hex-3-uluronate + L-Glutamate <=> UDP-2-acetamido-3-amino-2,3-dideoxy-alpha-D-glucuronate + 2-Oxoglutarate (R10141, EC 2.6.1.98). Catalysed by UDP-2-acetamido-2-deoxy-ribo-hexuluronate aminotransferase: Rhom172_2158.
(4) UDP-2-acetamido-3-amino-2,3-dideoxy-alpha-D-glucuronate => UDP-2,3-diacetamido-2,3-dideoxy-alpha-D-glucuronate. Acetyl-CoA + UDP-2-acetamido-3-amino-2,3-dideoxy-alpha-D-glucuronate <=> CoA + UDP-2,3-diacetamido-2,3-dideoxy-alpha-D-glucuronate (R10100, EC 2.3.1.201). Catalysed by UDP-2-acetamido-3-amino-2,3-dideoxy-glucuronate N-acetyltransferase: Rhom172_1113.
(5) UDP-2,3-diacetamido-2,3-dideoxy-alpha-D-glucuronate <=> UDP-2,3-diacetamido-2,3-dideoxy-alpha-D-mannuronate (R09600, EC 5.1.3.23). Catalysed by UDP-GlcNAc3NAcA epimerase: Rhom172_0568.

[dTDP-L-Rha biosynthesis, Glc-1P => dTDP-L-Rha (module M00793, complete in this genome)]
(1) D-Glucose 1-phosphate => dTDP-glucose. dTTP + D-Glucose 1-phosphate <=> Diphosphate + dTDP-glucose (R02328, EC 2.7.7.24). Catalysed by glucose-1-phosphate thymidylyltransferase: Rhom172_1407, Rhom172_2153.
(2) dTDP-glucose => dTDP-4-oxo-6-deoxy-D-glucose. dTDP-glucose <=> dTDP-4-oxo-6-deoxy-D-glucose + H2O (R06513, EC 4.2.1.46). Catalysed by dTDP-glucose 4,6-dehydratase: Rhom172_1406, Rhom172_1813.
(3) dTDP-4-oxo-6-deoxy-D-glucose <=> dTDP-4-dehydro-beta-L-rhamnose (R06514, EC 5.1.3.13). Catalysed by dTDP-4-dehydrorhamnose 3,5-epimerase: Rhom172_1408.
(4) dTDP-4-dehydro-beta-L-rhamnose => dTDP-L-rhamnose. dTDP-L-rhamnose + NADP+ <=> dTDP-4-dehydro-beta-L-rhamnose + NADPH + H+ (R02777, EC 1.1.1.133). Catalysed by dTDP-4-dehydrorhamnose reductase: Rhom172_0897.

[GDP-Man biosynthesis, Fru-6P => GDP-Man (module M01000, complete in this genome)]
(1) D-Fructose 6-phosphate <=> D-Mannose 6-phosphate. D-Mannose 6-phosphate <=> D-Fructose 6-phosphate (R00772, EC 5.3.1.8). Catalysed by glucose/mannose-6-phosphate isomerase: Rhom172_1281.
(2) D-Mannose 6-phosphate <=> D-Mannose 1-phosphate (R01818, EC 5.4.2.8). Catalysed by phosphomannomutase: Rhom172_1741.
(3) D-Mannose 1-phosphate => GDP-mannose. GTP + D-Mannose 1-phosphate <=> Diphosphate + GDP-mannose (R00885, EC 2.7.7.13). Catalysed by mannose-1-phosphate guanylyltransferase: Rhom172_1999.

[UDP-Gal biosynthesis, Gal => UDP-Gal (module M00554, complete in this genome)]
(1) alpha-D-Galactose => alpha-D-Galactose 1-phosphate. ATP + alpha-D-Galactose <=> ADP + alpha-D-Galactose 1-phosphate (R01092, EC 2.7.1.6). Catalysed by galactokinase: Rhom172_0488, Rhom172_2561.
(2) alpha-D-Galactose 1-phosphate => UDP-alpha-D-galactose. UDP-glucose + alpha-D-Galactose 1-phosphate <=> D-Glucose 1-phosphate + UDP-alpha-D-galactose (R00955, EC 2.7.7.12). Catalysed by UDPglucose--hexose-1-phosphate uridylyltransferase: Rhom172_0490.

[GDP-L-Fuc biosynthesis, GDP-Man => GDP-L-Fuc (module M01016, complete in this genome)]
(1) GDP-mannose => GDP-4-dehydro-6-deoxy-D-mannose. GDP-mannose <=> GDP-4-dehydro-6-deoxy-D-mannose + H2O (R00888, EC 4.2.1.47). Catalysed by GDPmannose 4,6-dehydratase: Rhom172_1973.
(2) GDP-4-dehydro-6-deoxy-D-mannose => GDP-L-fucose. GDP-L-fucose + NADP+ <=> GDP-4-dehydro-6-deoxy-D-mannose + NADPH + H+ (R05692, EC 1.1.1.271). Catalysed by GDP-L-fucose synthase: Rhom172_1972.

[UDP-MurNAc biosynthesis, Fru-6P => UDP-MurNAc (module M00995, partly present)]
(1) D-Fructose 6-phosphate => D-Glucosamine 6-phosphate. L-Glutamine + D-Fructose 6-phosphate <=> L-Glutamate + D-Glucosamine 6-phosphate (R00768, EC 2.6.1.16). Catalysed by glutamine---fructose-6-phosphate transaminase (isomerizing): Rhom172_0593.
(2) D-Glucosamine 6-phosphate => alpha-D-Glucosamine 1-phosphate. Reaction R02060. No gene is listed for this step.
(3) alpha-D-Glucosamine 1-phosphate => N-Acetyl-alpha-D-glucosamine 1-phosphate. Reaction R05332. No gene is listed for this step.
(4) N-Acetyl-alpha-D-glucosamine 1-phosphate => UDP-N-acetyl-alpha-D-glucosamine. Reaction R00416. No gene is listed for this step.
(5) UDP-N-acetyl-alpha-D-glucosamine => UDP-N-acetyl-3-(1-carboxyvinyl)-D-glucosamine. Phosphoenolpyruvate + UDP-N-acetyl-alpha-D-glucosamine <=> UDP-N-acetyl-3-(1-carboxyvinyl)-D-glucosamine + Orthophosphate (R00660, EC 2.5.1.7). Catalysed by UDP-N-acetylglucosamine 1-carboxyvinyltransferase: Rhom172_1258.
(6) UDP-N-acetyl-3-(1-carboxyvinyl)-D-glucosamine => UDP-N-acetylmuramate. UDP-N-acetylmuramate + NAD+ <=> UDP-N-acetyl-3-(1-carboxyvinyl)-D-glucosamine + NADH + H+ (R03191, EC 1.3.1.98). Catalysed by UDP-N-acetylmuramate dehydrogenase: Rhom172_2519. Alternatively: UDP-N-acetylmuramate + NADP+ <=> UDP-N-acetyl-3-(1-carboxyvinyl)-D-glucosamine + NADPH + H+ (R03192, EC 1.3.1.98). Catalysed by UDP-N-acetylmuramate dehydrogenase: Rhom172_2519.

[Further reactions]
* CDP-3,6-dideoxy-D-glucose <=> CDP-3,6-dideoxy-D-mannose (R04266, EC 5.1.3.10). Catalysed by CDP-paratose 2-epimerase: Rhom172_1666.
* 1,6-Anhydro-N-acetyl-beta-muramate => N-Acetylmuramic acid 6-phosphate. ATP + 1,6-Anhydro-N-acetyl-beta-muramate + H2O <=> ADP + N-Acetylmuramic acid 6-phosphate (R12755, EC 2.7.1.170). Catalysed by anhydro-N-acetylmuramic acid kinase: Rhom172_0809.
* alpha-D-Glucose => alpha-D-Glucose 6-phosphate. ATP + alpha-D-Glucose <=> ADP + alpha-D-Glucose 6-phosphate (R01786, EC 2.7.1.2). Catalysed by glucokinase: Rhom172_1096.
* UDP-glucose => UDP-glucuronate. UDP-glucose + H2O + 2 NAD+ <=> UDP-glucuronate + 2 NADH + 2 H+ (R00286, EC 1.1.1.22). Catalysed by UDPglucose 6-dehydrogenase: Rhom172_1814.
* UDP-glucose <=> UDP-alpha-D-galactose (R00291, EC 5.1.3.2). Catalysed by UDP-glucose 4-epimerase: Rhom172_1359.
* D-Glucose 1-phosphate => ADP-glucose. ATP + D-Glucose 1-phosphate <=> Diphosphate + ADP-glucose (R00948, EC 2.7.7.27). Catalysed by glucose-1-phosphate adenylyltransferase: Rhom172_0883.
* alpha-D-Glucose 6-phosphate <=> D-Fructose 6-phosphate (R13199, EC 5.3.1.9). Catalysed by glucose-6-phosphate isomerase: Rhom172_0033; glucose/mannose-6-phosphate isomerase: Rhom172_1281.
* D-Fructose => D-Fructose 6-phosphate. ATP + D-Fructose <=> ADP + D-Fructose 6-phosphate (R00760, EC 2.7.1.4). Catalysed by fructokinase: Rhom172_0109.

[Modules complete in this genome]
* UDP-Gal biosynthesis, Gal => UDP-Gal (M00554)
* dTDP-L-Rha biosynthesis, Glc-1P => dTDP-L-Rha (M00793)
* GDP-L-Fuc biosynthesis, GDP-Man => GDP-L-Fuc (M01016)
* UDP-ManNAc3NAcA biosynthesis, UDP-GlcNAc => UDP-ManNAc3NAcA (M01035)
* GDP-Man biosynthesis, Fru-6P => GDP-Man (M01000)
